Path2Models BMID000000142201: Isoquinoline alkaloid biosynthesis
Organism: Thioflavicoccus mobilis 8321
2 reactions and 3 genes.
The model assigns no subsystems; reactions are grouped by the KEGG pathway of their KEGG reaction, so a group may be only a fragment of its pathway. Arrows are two-way because the pipeline did not curate directions.

1. L-tyrosine:2-oxoglutarate aminotransferase (MNXR32524_i), EC 2.6.1.1, 2.6.1.5, 2.6.1.57, 2.6.1.9
   2-oxoglutarate + L-tyrosine zwitterion <-> 3-(4-hydroxyphenyl)pyruvate + L-glutamate  (intracellular)
   Genes: Thimo_1818 or Thimo_1303 or Thimo_2747

2. L-Tyrosine:oxygen oxidoreductase (deaminating) (MNXR14134_i), EC 1.4.3.2
   H(+) + H2O + dioxygen + L-tyrosine zwitterion <-> H(+) + NH4(+) + 3-(4-hydroxyphenyl)pyruvate + hydrogen peroxide  (intracellular)
   Genes: Thimo_1303 or Thimo_1818 or Thimo_2747

Genes: Thimo_1818, Thimo_1303, Thimo_2747